ecore (jotech/gapseq): pyruvate fermentation to ethanol I
Organism: an organism or community that the file does not name
22 reactions and 7 genes.
The model file names no subsystems; reactions are grouped by the subsystem or pathway that their identifiers have in BiGG, VMH, KEGG or MetaCyc, so a group may be only a fragment of its pathway.

- Pyruvate + CoA => Acetyl-CoA + Formate in the cytosol. Acetyl-CoA:formate C-acetyltransferase (EC 2.3.1.54), encoded by sp_P09373_PFLB_ECOLI or sp_P32674_GRE1_ECOLI or sp_P42632_TDCE_ECOLI. KEGG R00212; MetaNetX MNXR102514.
- NAD + CoA + Acetaldehyde <=> H+ + NADH + Acetyl-CoA in the cytosol. acetaldehyde:NAD+ oxidoreductase (CoA-acetylating) (EC 1.2.1.10), encoded by sp_P0A9Q7_ADHE_ECOLI or sp_P77580_ACDH_ECOLI. KEGG R00228; MetaNetX MNXR95210.
- NAD + Ethanol <=> H+ + NADH + Acetaldehyde in the cytosol. Ethanol:NAD+ oxidoreductase (EC 1.1.1.1), encoded by sp_P0A9Q7_ADHE_ECOLI or sp_P25437_FRMA_ECOLI or sp_P39451_ADHP_ECOLI. KEGG R00754; MetaNetX MNXR95725.
- NAD + Glycerol <=> H+ + NADH + D-Glyceraldehyde in the cytosol. Glycerol:NAD+ oxidoreductase (EC 1.1.1.1), encoded by sp_P0A9Q7_ADHE_ECOLI or sp_P25437_FRMA_ECOLI or sp_P39451_ADHP_ECOLI. KEGG R01036; MetaNetX MNXR95709.
- NAD + CoA + Butanal <=> H+ + NADH + Butyryl-CoA in the cytosol. butanal:NAD+ oxidoreductase (CoA-acylating) (EC 1.2.1.10), encoded by sp_P0A9Q7_ADHE_ECOLI or sp_P77580_ACDH_ECOLI. KEGG R01172; MetaNetX MNXR96320.
- NAD + Retinol <=> H+ + NADH + Retinal in the cytosol. Retinol:NAD+ oxidoreductase (EC 1.1.1.1), encoded by sp_P0A9Q7_ADHE_ECOLI or sp_P25437_FRMA_ECOLI or sp_P39451_ADHP_ECOLI. KEGG R02124; MetaNetX MNXR103439.
- NADH + Mevaldate => NAD + Mevalonic acid in the cytosol. (R)-Mevalonate:NAD+ oxidoreductase (EC 1.1.1.1), encoded by sp_P0A9Q7_ADHE_ECOLI or sp_P25437_FRMA_ECOLI or sp_P39451_ADHP_ECOLI. KEGG R02246; MetaNetX MNXR107403.
- H+ + NADH + Propanal <=> NAD + Optal in the cytosol. Propane-1,3-diol:NAD+ 1-oxidoreductase (EC 1.1.1.1), encoded by sp_P0A9Q7_ADHE_ECOLI or sp_P25437_FRMA_ECOLI or sp_P39451_ADHP_ECOLI. KEGG R02377; MetaNetX MNXR95727.
- NAD + 2-phenylethanol <=> H+ + NADH + alpha-Tolualdehyde in the cytosol. Phenylethylalcohol:NAD+ oxidoreductase (EC 1.1.1.1), encoded by sp_P0A9Q7_ADHE_ECOLI or sp_P25437_FRMA_ECOLI or sp_P39451_ADHP_ECOLI. KEGG R02611; MetaNetX MNXR95722.
- NAD + Tyrosol <=> H+ + NADH + 4-Hydroxyphenylacetaldehyde in the cytosol. 4-Hydroxyphenylethanol:NAD+ oxidoreductase (EC 1.1.1.1), encoded by sp_P0A9Q7_ADHE_ECOLI or sp_P25437_FRMA_ECOLI or sp_P39451_ADHP_ECOLI. KEGG R04304; MetaNetX MNXR108795.
- NAD + 5beta-Cholestane-3alpha,7alpha,26-triol <=> H+ + NADH + 3alpha,7alpha-Dihydroxy-5beta-cholestan-26-al in the cytosol. rxn03282 (EC 1.1.1.1), encoded by sp_P0A9Q7_ADHE_ECOLI or sp_P25437_FRMA_ECOLI or sp_P39451_ADHP_ECOLI. KEGG R04805; MetaNetX MNXR109129.
- NAD + 3,4-Dihydroxyphenylethyleneglycol <=> H+ + NADH + 3,4-Dihydroxymandelaldehyde in the cytosol. 3,4-Dihydroxyphenylethyleneglycol:NAD+ oxidoreductase (EC 1.1.1.1), encoded by sp_P0A9Q7_ADHE_ECOLI or sp_P25437_FRMA_ECOLI or sp_P39451_ADHP_ECOLI. KEGG R04880; MetaNetX MNXR94833.
- NAD + Isoamyl alcohol <=> H+ + NADH + 3-Methylbutanal in the cytosol. 3-Methylbutanol:NAD(P) oxidoreductase (EC 1.1.1.1), encoded by sp_P0A9Q7_ADHE_ECOLI or sp_P25437_FRMA_ECOLI or sp_P39451_ADHP_ECOLI. MetaNetX MNXR95720.
- NAD + 1-Naphthalenemethanol <=> H+ + NADH + 1-Naphthaldehyde in the cytosol. 1-hydroxymethylnaphthalene:NAD+ oxidoreductase (EC 1.1.1.1), encoded by sp_P0A9Q7_ADHE_ECOLI or sp_P25437_FRMA_ECOLI or sp_P39451_ADHP_ECOLI. KEGG R06917; MetaNetX MNXR110642.
- NAD + (2-Naphthyl)methanol <=> H+ + NADH + 2-Naphthaldehyde in the cytosol. (2-naphthyl)methanol:NAD+ oxidoreductase (EC 1.1.1.1), encoded by sp_P0A9Q7_ADHE_ECOLI or sp_P25437_FRMA_ECOLI or sp_P39451_ADHP_ECOLI. KEGG R06927; MetaNetX MNXR110652.
- CoA + 2-Oxobutyrate => Formate + Propionyl-CoA in the cytosol. propanoyl-CoA:formate C-propanoyltransferase (EC 2.3.1.54), encoded by sp_P09373_PFLB_ECOLI or sp_P32674_GRE1_ECOLI or sp_P42632_TDCE_ECOLI. KEGG R06987; MetaNetX MNXR102135.
- H+ + NADH + Chloral hydrate => H2O + NAD + Trichloroethanol in the cytosol. Trichloroethanol:NAD+ oxidoreductase (EC 1.1.1.1), encoded by sp_P0A9Q7_ADHE_ECOLI or sp_P25437_FRMA_ECOLI or sp_P39451_ADHP_ECOLI. KEGG R07105; MetaNetX MNXR110813.
- H+ + NADH + Aldophosphamide <=> NAD + Alcophosphamide in the cytosol. alcophosphamide:NAD+ oxidoreductase (EC 1.1.1.1), encoded by sp_P0A9Q7_ADHE_ECOLI or sp_P25437_FRMA_ECOLI or sp_P39451_ADHP_ECOLI. KEGG R08281; MetaNetX MNXR111836.
- NAD + 2-Phenyl-1,3-propanediol monocarbamate <=> H+ + NADH + 3-Carbamoyl-2-phenylpropionaldehyde in the cytosol. 2-phenyl-1,3-propanediol monocarbamate:NAD+ oxidoreductase (EC 1.1.1.1), encoded by sp_P0A9Q7_ADHE_ECOLI or sp_P25437_FRMA_ECOLI or sp_P39451_ADHP_ECOLI. KEGG R08306; MetaNetX MNXR111858.
- NAD + 4-Hydroxy-5-phenyltetrahydro-1,3-oxazin-2-one <=> H+ + NADH + 5-Phenyl-1,3-oxazinane-2,4-dione in the cytosol. 4-hydroxy-5-phenyltetrahydro-1,3-oxazin-2-one:NAD+ oxidoreductase (EC 1.1.1.1), encoded by sp_P0A9Q7_ADHE_ECOLI or sp_P25437_FRMA_ECOLI or sp_P39451_ADHP_ECOLI. KEGG R08310; MetaNetX MNXR111862.
- NAD + trans-3-Chloro-2-propene-1-ol <=> H+ + NADH + 3-Chloroallyl aldehyde in the cytosol. trans-3-Chloro-2-propene-1-ol:NAD+ oxidoreductase (EC 1.1.1.1), encoded by sp_P0A9Q7_ADHE_ECOLI or sp_P25437_FRMA_ECOLI or sp_P39451_ADHP_ECOLI. KEGG R05233; MetaNetX MNXR109409.
- NAD + cis-3-Chloro-2-propene-1-ol <=> H+ + NADH + cis-3-Chloroallyl aldehyde in the cytosol. cis-3-Chloro-2-propene-1-ol:NAD+ oxidoreductase (EC 1.1.1.1), encoded by sp_P0A9Q7_ADHE_ECOLI or sp_P25437_FRMA_ECOLI or sp_P39451_ADHP_ECOLI. KEGG R05234; MetaNetX MNXR109410.